A KEGG organism pathway
Organism: Helicobacter pylori HPAG1 (Prokaryotes > Bacteria > Campylobacterota > Helicobacter)
Derived from the reference map by orthology, which does not show that the pathway is active here.

Reaction sequence 1
1. D-Fructose 6-phosphate => D-Glucosamine 6-phosphate. L-Glutamine + D-Fructose 6-phosphate <=> L-Glutamate + D-Glucosamine 6-phosphate (R00768, EC 2.6.1.16). Catalysed by glutamine---fructose-6-phosphate transaminase (isomerizing): HPAG1_1384.
2. D-Glucosamine 6-phosphate => alpha-D-Glucosamine 1-phosphate. alpha-D-Glucosamine 1-phosphate <=> D-Glucosamine 6-phosphate (R02060, EC 5.4.2.10). Catalysed by phosphoglucosamine mutase: HPAG1_0076.
3. alpha-D-Glucosamine 1-phosphate => N-Acetyl-alpha-D-glucosamine 1-phosphate. Acetyl-CoA + alpha-D-Glucosamine 1-phosphate <=> CoA + N-Acetyl-alpha-D-glucosamine 1-phosphate (R05332, EC 2.3.1.157). Catalysed by bifunctional UDP-N-acetylglucosamine pyrophosphorylase / glucosamine-1-phosphate N-acetyltransferase: HPAG1_0667.
4. N-Acetyl-alpha-D-glucosamine 1-phosphate => UDP-N-acetyl-alpha-D-glucosamine. UTP + N-Acetyl-alpha-D-glucosamine 1-phosphate <=> Diphosphate + UDP-N-acetyl-alpha-D-glucosamine (R00416, EC 2.7.7.23). Catalysed by bifunctional UDP-N-acetylglucosamine pyrophosphorylase / glucosamine-1-phosphate N-acetyltransferase: HPAG1_0667.
5. UDP-N-acetyl-alpha-D-glucosamine => UDP-N-acetyl-3-(1-carboxyvinyl)-D-glucosamine. Phosphoenolpyruvate + UDP-N-acetyl-alpha-D-glucosamine <=> UDP-N-acetyl-3-(1-carboxyvinyl)-D-glucosamine + Orthophosphate (R00660, EC 2.5.1.7). Catalysed by UDP-N-acetylglucosamine 1-carboxyvinyltransferase: HPAG1_0633.
6. UDP-N-acetyl-3-(1-carboxyvinyl)-D-glucosamine => UDP-N-acetylmuramate. UDP-N-acetylmuramate + NAD+ <=> UDP-N-acetyl-3-(1-carboxyvinyl)-D-glucosamine + NADH + H+ (R03191, EC 1.3.1.98). Catalysed by UDP-N-acetylmuramate dehydrogenase: HPAG1_1344. Alternatively: UDP-N-acetylmuramate + NADP+ <=> UDP-N-acetyl-3-(1-carboxyvinyl)-D-glucosamine + NADPH + H+ (R03192, EC 1.3.1.98). Catalysed by UDP-N-acetylmuramate dehydrogenase: HPAG1_1344.

Reaction sequence 2
1. UDP-N-acetyl-alpha-D-glucosamine => UDP-2-acetamido-2,6-dideoxy-beta-L-arabino-hexos-4-ulose. UDP-N-acetyl-alpha-D-glucosamine <=> UDP-2-acetamido-2,6-dideoxy-beta-L-arabino-hexos-4-ulose + H2O (R09697, EC 4.2.1.115). Catalysed by UDP-N-acetylglucosamine 4,6-dehydratase: HPAG1_0825.
2. UDP-2-acetamido-2,6-dideoxy-beta-L-arabino-hexos-4-ulose => UDP-4-amino-4,6-dideoxy-N-acetyl-beta-L-altrosamine. UDP-4-amino-4,6-dideoxy-N-acetyl-beta-L-altrosamine + 2-Oxoglutarate <=> UDP-2-acetamido-2,6-dideoxy-beta-L-arabino-hexos-4-ulose + L-Glutamate (R09825, EC 2.6.1.92). Catalysed by UDP-4-amino-4,6-dideoxy-L-N-acetyl-beta-L-altrosamine transaminase: HPAG1_1028.
3. UDP-4-amino-4,6-dideoxy-N-acetyl-beta-L-altrosamine => UDP-2,4-bis(acetamido)-2,4,6-trideoxy-beta-L-altropyranose. UDP-4-amino-4,6-dideoxy-N-acetyl-beta-L-altrosamine + Acetyl-CoA <=> UDP-2,4-bis(acetamido)-2,4,6-trideoxy-beta-L-altropyranose + CoA (R09842, EC 2.3.1.202). Catalysed by UDP-4-amino-4,6-dideoxy-N-acetyl-beta-L-altrosamine N-acetyltransferase: HPAG1_0331.
4. UDP-2,4-bis(acetamido)-2,4,6-trideoxy-beta-L-altropyranose => 2,4-Bis(acetamido)-2,4,6-trideoxy-beta-L-altropyranose. UDP-2,4-bis(acetamido)-2,4,6-trideoxy-beta-L-altropyranose + H2O <=> 2,4-Bis(acetamido)-2,4,6-trideoxy-beta-L-altropyranose + UDP (R09834, EC 3.6.1.57). Catalysed by UDP-2,4-diacetamido-2,4,6-trideoxy-beta-L-altropyranose hydrolase: HPAG1_0330.
5. 2,4-Bis(acetamido)-2,4,6-trideoxy-beta-L-altropyranose => Pseudaminic acid. 2,4-Bis(acetamido)-2,4,6-trideoxy-beta-L-altropyranose + Phosphoenolpyruvate + H2O <=> Pseudaminic acid + Orthophosphate (R09841, EC 2.5.1.97). Catalysed by pseudaminic acid synthase: HPAG1_0175.
6. Pseudaminic acid => CMP-pseudaminic acid. Pseudaminic acid + CTP <=> CMP-pseudaminic acid + Diphosphate (R09843, EC 2.7.7.81). Catalysed by pseudaminic acid cytidylyltransferase: HPAG1_0329.

Reaction sequence 3
1. Sedoheptulose 7-phosphate <=> D-glycero-beta-D-manno-Heptose 7-phosphate (R05645, EC 5.3.1.28). Catalysed by D-sedoheptulose 7-phosphate isomerase: HPAG1_0840.
2. D-glycero-beta-D-manno-Heptose 7-phosphate => D-glycero-beta-D-manno-Heptose 1,7-bisphosphate. ATP + D-glycero-beta-D-manno-Heptose 7-phosphate <=> ADP + D-glycero-beta-D-manno-Heptose 1,7-bisphosphate (R05646, EC 2.7.1.167). Catalysed by D-beta-D-heptose 7-phosphate kinase / D-beta-D-heptose 1-phosphate adenosyltransferase: HPAG1_0841.
3. D-glycero-beta-D-manno-Heptose 1,7-bisphosphate => D-glycero-beta-D-manno-Heptose 1-phosphate. D-glycero-beta-D-manno-Heptose 1,7-bisphosphate + H2O <=> D-glycero-beta-D-manno-Heptose 1-phosphate + Orthophosphate (R05647, EC 3.1.3.82). Catalysed by D-glycero-D-manno-heptose 1,7-bisphosphate phosphatase: HPAG1_0843.
4. D-glycero-beta-D-manno-Heptose 1-phosphate => ADP-D-glycero-beta-D-manno-heptose. ATP + D-glycero-beta-D-manno-Heptose 1-phosphate <=> Diphosphate + ADP-D-glycero-beta-D-manno-heptose (R05644, EC 2.7.7.70). Catalysed by D-beta-D-heptose 7-phosphate kinase / D-beta-D-heptose 1-phosphate adenosyltransferase: HPAG1_0841.
5. ADP-D-glycero-beta-D-manno-heptose <=> ADP-L-glycero-beta-D-manno-heptose (R05176, EC 5.1.3.20). Catalysed by ADP-L-glycero-D-manno-heptose 6-epimerase: HPAG1_0842.

Reaction sequence 4
1. D-Ribulose 5-phosphate => D-Arabinose 5-phosphate. D-Arabinose 5-phosphate <=> D-Ribulose 5-phosphate (R01530, EC 5.3.1.13). Catalysed by arabinose-5-phosphate isomerase: HPAG1_1354.
2. D-Arabinose 5-phosphate => 3-Deoxy-D-manno-octulosonate 8-phosphate. 3-Deoxy-D-manno-octulosonate 8-phosphate + Orthophosphate <=> Phosphoenolpyruvate + D-Arabinose 5-phosphate + H2O (R03254, EC 2.5.1.55). Catalysed by 2-dehydro-3-deoxyphosphooctonate aldolase (KDO 8-P synthase): HPAG1_0003.
3. 3-Deoxy-D-manno-octulosonate 8-phosphate => 3-Deoxy-D-manno-octulosonate. 3-Deoxy-D-manno-octulosonate 8-phosphate + H2O <=> 3-Deoxy-D-manno-octulosonate + Orthophosphate (R03350, EC 3.1.3.45). Catalysed by 3-deoxy-D-manno-octulosonate 8-phosphate phosphatase (KDO 8-P phosphatase): HPAG1_1519.
4. 3-Deoxy-D-manno-octulosonate => CMP-3-deoxy-D-manno-octulosonate. CTP + 3-Deoxy-D-manno-octulosonate <=> Diphosphate + CMP-3-deoxy-D-manno-octulosonate (R03351, EC 2.7.7.38). Catalysed by 3-deoxy-manno-octulosonate cytidylyltransferase (CMP-KDO synthetase): HPAG1_0233.

Reaction sequence 5
1. alpha-D-Glucose => alpha-D-Glucose 6-phosphate. ATP + alpha-D-Glucose <=> ADP + alpha-D-Glucose 6-phosphate (R01786, EC 2.7.1.2). Catalysed by glucokinase: HPAG1_1041.
2. alpha-D-Glucose 6-phosphate => D-Glucose 1-phosphate. D-Glucose 1-phosphate <=> alpha-D-Glucose 6-phosphate (R00959, EC 5.4.2.2). Catalysed by phosphomannomutase / phosphoglucomutase: HPAG1_1219.
3. D-Glucose 1-phosphate => UDP-glucose. UTP + D-Glucose 1-phosphate <=> Diphosphate + UDP-glucose (R00289, EC 2.7.7.9). Catalysed by UTP--glucose-1-phosphate uridylyltransferase: HPAG1_0631.

Reaction sequence 6
1. GDP-mannose => GDP-4-dehydro-6-deoxy-D-mannose. GDP-mannose <=> GDP-4-dehydro-6-deoxy-D-mannose + H2O (R00888, EC 4.2.1.47). Catalysed by GDPmannose 4,6-dehydratase: HPAG1_0041.
2. GDP-4-dehydro-6-deoxy-D-mannose => GDP-L-fucose. GDP-L-fucose + NADP+ <=> GDP-4-dehydro-6-deoxy-D-mannose + NADPH + H+ (R05692, EC 1.1.1.271). Catalysed by GDP-L-fucose synthase: HPAG1_0042.

Reaction sequence 7 (genes listed for only part of it)
1. D-Fructose 6-phosphate <=> D-Mannose 6-phosphate. Reaction R00772. No gene is listed for this step.
2. D-Mannose 6-phosphate <=> D-Mannose 1-phosphate (R01818, EC 5.4.2.8). Catalysed by phosphomannomutase / phosphoglucomutase: HPAG1_1219.
3. D-Mannose 1-phosphate => GDP-mannose. GTP + D-Mannose 1-phosphate <=> Diphosphate + GDP-mannose (R00885, EC 2.7.7.13). Catalysed by mannose-1-phosphate guanylyltransferase: HPAG1_0040.
4. GDP-mannose => GDP-4-dehydro-6-deoxy-D-mannose. Reaction R00888 (HPAG1_0041), as in step 1 of reaction sequence 6.
5. GDP-4-dehydro-6-deoxy-D-mannose => GDP-4-amino-4,6-dideoxy-alpha-D-mannose. Reaction R10460. No gene is listed for this step.

Reaction sequence 8 (genes listed for only part of it)
1. Sedoheptulose 7-phosphate <=> D-glycero-alpha-D-manno-Heptose 7-phosphate (R09769, EC 5.3.1.28). Catalysed by D-sedoheptulose 7-phosphate isomerase: HPAG1_0840.
2. D-glycero-alpha-D-manno-Heptose 7-phosphate => D-glycero-alpha-D-manno-Heptose 1,7-bisphosphate. Reaction R09770. No gene is listed for this step.
3. D-glycero-alpha-D-manno-Heptose 1,7-bisphosphate => D-glycero-alpha-D-manno-Heptose 1-phosphate. D-glycero-alpha-D-manno-Heptose 1,7-bisphosphate + H2O <=> D-glycero-alpha-D-manno-Heptose 1-phosphate + Orthophosphate (R09771, EC 3.1.3.83). Catalysed by D-glycero-D-manno-heptose 1,7-bisphosphate phosphatase: HPAG1_0843.
4. D-glycero-alpha-D-manno-Heptose 1-phosphate => GDP-D-glycero-alpha-D-manno-heptose. Reaction R09772. No gene is listed for this step.

Further reactions
* UDP-N-acetyl-2-amino-2-deoxy-D-glucuronate => UDP-2-acetamido-2-deoxy-alpha-D-ribo-hex-3-uluronate. UDP-N-acetyl-2-amino-2-deoxy-D-glucuronate + NAD+ <=> UDP-2-acetamido-2-deoxy-alpha-D-ribo-hex-3-uluronate + NADH + H+ (R10140, EC 1.1.1.335). Catalysed by UDP-N-acetyl-2-amino-2-deoxyglucuronate dehydrogenase: HPAG1_0661.
* UDP-glucose <=> UDP-alpha-D-galactose (R00291, EC 5.1.3.2). Catalysed by UDP-glucose 4-epimerase: HPAG1_1033.
* alpha-D-Glucose 6-phosphate <=> D-Fructose 6-phosphate (R13199, EC 5.3.1.9). Catalysed by glucose-6-phosphate isomerase: HPAG1_1105.

This pathway is Biosynthesis of nucleotide sugars - Helicobacter pylori HPAG1.
KEGG pathway hpa01250
Class: Pathway map

Modules complete in this genome
* CMP-KDO biosynthesis, ribulose-5P => CMP-KDO (M00063)
* ADP-LDmanHep biosynthesis, sedoheptulose-7P => ADP-LDmanHep (M00064)
* UDP-Glc biosynthesis, Glc => UDP-Glc (M00549)
* UDP-GlcNAc biosynthesis, prokaryotes, Fru-6P => UDP-GlcNAc (M00909)
* UDP-MurNAc biosynthesis, Fru-6P => UDP-MurNAc (M00995)
* GDP-L-Fuc biosynthesis, GDP-Man => GDP-L-Fuc (M01016)
* CMP-Pse5Ac7Ac biosynthesis, UDP-GlcNAc => CMP-Pse5Ac7Ac (M01007)
